Lactobacillus brevis subsp gravesensis ATCC 27305 (princebaban11-AxcGod/Cognibiota_Insilico): Cell wall biosynthesis
Organism: Levilactobacillus brevis
46 reactions and 15 genes.
The model file names no subsystems; reactions are grouped by the subsystem or pathway that their identifiers have in BiGG, VMH, KEGG or MetaCyc, so a group may be only a fragment of its pathway.

1. Myristoyl-lipoteichoic acid synthesis (n=24), linked, unsubstituted (TECA1S140)
   24 CDP-glycerol + Diglucosyl-1,2 dimyristoylglycerol <=> 24 CMP + 24 H+ + Myristoyllipoteichoic acid (n=24), linked, unsubstituted  (cytosol)
   Genes: 525310.3.peg.2158

2. Myristoyl-lipoteichoic acid synthesis (n=24), linked, N-acetylglucosamine substituted (TECA5S140)
   Myristoyllipoteichoic acid (n=24), linked, unsubstituted + 24 UDP-N-acetyl-alpha-D-glucosamine(2-) <=> 24 H+ + Myristoyllipoteichoic acid (n=24), linked,-N-acetyl-D-glucosamine + 24 UDP  (cytosol)
   Genes: 525310.3.peg.2545

3. Myristoyl-lipoteichoic acid synthesis n=24 linked glucose substituted (TECA2S140)
   Myristoyllipoteichoic acid (n=24), linked, unsubstituted + 24 UDPglucose <=> 24 H+ + Myristoyllipoteichoic acid (n=24), linked, glucose substituted + 24 UDP  (cytosol)
   Genes: 525310.3.peg.549 and 525310.3.peg.550

4. Myristoyl-lipoteichoic acid synthesis n=24 unlinked D-alanine substituted (TECA3S140)
   24 D-alanine + 24 ATP-energy + Myristoyllipoteichoic acid (n=24), linked, unsubstituted => 24 AMP + 24 H2O + Myristoyllipoteichoic acid (n=24), linked,-D-alanine substituted + 24 Diphosphate  (cytosol)
   Genes: 525310.3.peg.297

5. Palmitoyl-lipoteichoic acid synthesis (n=24), linked, unsubstituted (TECA1S160)
   24 CDP-glycerol + Diglucosyl-1,2 dipalmitoylglycerol <=> 24 CMP + 24 H+ + Palmitoyllipoteichoic acid (n=24), linked, unsubstituted  (cytosol)
   Genes: 525310.3.peg.2158

6. Palmitoyl-lipoteichoic acid synthesis (n=24), linked, N-acetylglucosamine substituted (TECA5S160)
   Palmitoyllipoteichoic acid (n=24), linked, unsubstituted + 24 UDP-N-acetyl-alpha-D-glucosamine(2-) <=> 24 H+ + Palmitoyllipoteichoic acid (n=24), linked,-N-acetyl-D-glucosamine + 24 UDP  (cytosol)
   Genes: 525310.3.peg.2545

7. Palmitoyl-lipoteichoic acid synthesis n=24 linked glucose substituted (TECA2S160)
   Palmitoyllipoteichoic acid (n=24), linked, unsubstituted + 24 UDPglucose <=> 24 H+ + Palmitoyllipoteichoic acid (n=24), linked, glucose substituted + 24 UDP  (cytosol)
   Genes: 525310.3.peg.549 and 525310.3.peg.550

8. Palmitoyl-lipoteichoic acid synthesis n=24 unlinked D-alanine substituted (TECA3S160)
   24 D-alanine + 24 ATP-energy + Palmitoyllipoteichoic acid (n=24), linked, unsubstituted => 24 AMP + 24 H2O + Palmitoyllipoteichoic acid (n=24), linked,-D-alanine substituted + 24 Diphosphate  (cytosol)
   Genes: 525310.3.peg.297

9. Stearoyl-lipoteichoic acid synthesis (n=24), linked, unsubstituted (TECA1S180)
   24 CDP-glycerol + Diglucosyl-1,2 distearoylglycerol <=> 24 CMP + 24 H+ + Stearoyllipoteichoic acid (n=24), linked, unsubstituted  (cytosol)
   Genes: 525310.3.peg.2158

10. Stearoyl-lipoteichoic acid synthesis (n=24), linked, N-acetylglucosamine substituted (TECA5S180)
   Stearoyllipoteichoic acid (n=24), linked, unsubstituted + 24 UDP-N-acetyl-alpha-D-glucosamine(2-) <=> 24 H+ + Stearoyllipoteichoic acid (n=24), linked,-N-acetyl-D-glucosamine + 24 UDP  (cytosol)
   Genes: 525310.3.peg.2545

11. Stearoyl-lipoteichoic acsd synthesis n=24 linked glucose substituted (TECA2S180)
   Stearoyllipoteichoic acid (n=24), linked, unsubstituted + 24 UDPglucose <=> 24 H+ + Stearoyllipoteichoic acid (n=24), linked, glucose substituted + 24 UDP  (cytosol)
   Genes: 525310.3.peg.549 and 525310.3.peg.550

12. Stearoyl-lipoteichoic acid synthesis n=24 unlinked D-alanine substituted (TECA3S180)
   24 D-alanine + 24 ATP-energy + Stearoyllipoteichoic acid (n=24), linked, unsubstituted => 24 AMP + 24 H2O + 24 Diphosphate + Stearoyllipoteichoic acid (n=24), linked,-D-alanine substituted  (cytosol)
   Genes: 525310.3.peg.297

13. Anteisopentadecanoyl-lipoteichoic acid synthesis (n=24), linked, unsubstituted (TECA1SAI15)
   24 CDP-glycerol + Diglucosyl-1,2 dianteisopentadecanoylglycerol <=> Anteisopentadecanoyllipoteichoic acid (n=24), linked, unsubstituted + 24 CMP + 24 H+  (cytosol)
   Genes: 525310.3.peg.2158

14. Anteisopentadecanoyl-lipoteichoic acid synthesis (n=24), linked, N-acetylglucosamine substituted (TECA5SAI15)
   Anteisopentadecanoyllipoteichoic acid (n=24), linked, unsubstituted + 24 UDP-N-acetyl-alpha-D-glucosamine(2-) <=> Anteisopentadecanoyllipoteichoic acid (n=24), linked,-N-acetyl-D-glucosamine + 24 H+ + 24 UDP  (cytosol)
   Genes: 525310.3.peg.2545

15. Anteisopentadecanoyl-lipoteichoic acid synthesis n=24 linked glucose substituted (TECA2SAI15)
   Anteisopentadecanoyllipoteichoic acid (n=24), linked, unsubstituted + 24 UDPglucose <=> Anteisopentadecanoyllipoteichoic acid (n=24), linked, glucose substituted + 24 H+ + 24 UDP  (cytosol)
   Genes: 525310.3.peg.549 and 525310.3.peg.550

16. Anteisopentadecanoyl-lipoteichoic acid synthesis n=24 unlinked D-alanine substituted (TECA3SAI15)
   Anteisopentadecanoyllipoteichoic acid (n=24), linked, unsubstituted + 24 D-alanine + 24 ATP-energy => Anteisopentadecanoyllipoteichoic acid (n=24), linked,-D-alanine substituted + 24 AMP + 24 H2O + 24 Diphosphate  (cytosol)
   Genes: 525310.3.peg.297

17. Anteisoheptadecanoyl-lipoteichoic acid synthesis (n=24), linked, unsubstituted (TECA1SAI17)
   24 CDP-glycerol + Diglucosyl-1,2 dianteisoheptadecanoylglycerol <=> Anteisoheptadecanoyllipoteichoic acid (n=24), linked, unsubstituted + 24 CMP + 24 H+  (cytosol)
   Genes: 525310.3.peg.2158

18. Anteisoheptadecanoyl-lipoteichoic acid synthesis (n=24), linked, N-acetylglucosamine substituted (TECA5SAI17)
   Anteisoheptadecanoyllipoteichoic acid (n=24), linked, unsubstituted + 24 UDP-N-acetyl-alpha-D-glucosamine(2-) <=> Anteisoheptadecanoyllipoteichoic acid (n=24), linked,-N-acetyl-D-glucosamine + 24 H+ + 24 UDP  (cytosol)
   Genes: 525310.3.peg.2545

19. Anteisoheptadecanoyl-lipoteichoic acid synthesis n=24 linked glucose substituted (TECA2SAI17)
   Anteisoheptadecanoyllipoteichoic acid (n=24), linked, unsubstituted + 24 UDPglucose <=> Anteisoheptadecanoyllipoteichoic acid (n=24), linked, glucose substituted + 24 H+ + 24 UDP  (cytosol)
   Genes: 525310.3.peg.549 and 525310.3.peg.550

20. Anteisoheptadecanoyl-lipoteichoic acid synthesis n=24 unlinked D-alanine substituted (TECA3SAI17)
   Anteisoheptadecanoyllipoteichoic acid (n=24), linked, unsubstituted + 24 D-alanine + 24 ATP-energy => Anteisoheptadecanoyllipoteichoic acid (n=24), linked,-D-alanine substituted + 24 AMP + 24 H2O + 24 Diphosphate  (cytosol)
   Genes: 525310.3.peg.297

21. Isotetradecanoyl-lipoteichoic acid synthesis (n=24), linked, unsubstituted (TECA1SI14)
   24 CDP-glycerol + Diglucosyl-1,2 diisotetradecanoylglycerol <=> 24 CMP + 24 H+ + Isotetradecanoyllipoteichoic acid (n=24), linked, unsubstituted  (cytosol)
   Genes: 525310.3.peg.2158

22. Isotetradecanoyl-lipoteichoic acid synthesis (n=24), linked, N-acetylglucosamine substituted (TECA5SI14)
   Isotetradecanoyllipoteichoic acid (n=24), linked, unsubstituted + 24 UDP-N-acetyl-alpha-D-glucosamine(2-) <=> 24 H+ + Isotetradecanoyllipoteichoic acid (n=24), linked,-N-acetyl-D-glucosamine + 24 UDP  (cytosol)
   Genes: 525310.3.peg.2545

23. Isotetradecanoyl-lipoteichoic acid synthesis n=24 linked glucose substituted (TECA2SI14)
   Isotetradecanoyllipoteichoic acid (n=24), linked, unsubstituted + 24 UDPglucose <=> 24 H+ + Isotetradecanoyllipoteichoic acid (n=24), linked, glucose substituted + 24 UDP  (cytosol)
   Genes: 525310.3.peg.549 and 525310.3.peg.550

24. Isotetradecanoyl-lipoteichoic acid synthesis n=24 unlinked D-alanine substituted (TECA3SI14)
   24 D-alanine + 24 ATP-energy + Isotetradecanoyllipoteichoic acid (n=24), linked, unsubstituted => 24 AMP + 24 H2O + Isotetradecanoyllipoteichoic acid (n=24), linked,-D-alanine substituted + 24 Diphosphate  (cytosol)
   Genes: 525310.3.peg.297

25. Isopentadecanoyl-lipoteichoic acid synthesis (n=24), linked, unsubstituted (TECA1SI15)
   24 CDP-glycerol + Diglucosyl-1,2 diisopentadecanoylglycerol <=> 24 CMP + 24 H+ + Isopentadecanoyllipoteichoic acid (n=24), linked, unsubstituted  (cytosol)
   Genes: 525310.3.peg.2158

26. Isopentadecanoyl-lipoteichoic acid synthesis (n=24), linked, N-acetylglucosamine substituted (TECA5SI15)
   Isopentadecanoyllipoteichoic acid (n=24), linked, unsubstituted + 24 UDP-N-acetyl-alpha-D-glucosamine(2-) <=> 24 H+ + Isopentadecanoyllipoteichoic acid (n=24), linked,-N-acetyl-D-glucosamine + 24 UDP  (cytosol)
   Genes: 525310.3.peg.2545

27. Isopentadecanoyl-lipoteichoic acid synthesis n=24 linked glucose substituted (TECA2SI15)
   Isopentadecanoyllipoteichoic acid (n=24), linked, unsubstituted + 24 UDPglucose <=> 24 H+ + Isopentadecanoyllipoteichoic acid (n=24), linked, glucose substituted + 24 UDP  (cytosol)
   Genes: 525310.3.peg.549 and 525310.3.peg.550

28. Isopentadecanoyl-lipoteichoic acid synthesis n=24 unlinked D-alanine substituted (TECA3SI15)
   24 D-alanine + 24 ATP-energy + Isopentadecanoyllipoteichoic acid (n=24), linked, unsubstituted => 24 AMP + 24 H2O + Isopentadecanoyllipoteichoic acid (n=24), linked,-D-alanine substituted + 24 Diphosphate  (cytosol)
   Genes: 525310.3.peg.297

29. Isohexadecanoyl-lipoteichoic acid synthesis (n=24), linked, unsubstituted (TECA1SI16)
   24 CDP-glycerol + Diglucosyl-1,2 diisohexadecanoylglycerol <=> 24 CMP + 24 H+ + Isohexadecanoyllipoteichoic acid (n=24), linked, unsubstituted  (cytosol)
   Genes: 525310.3.peg.2158

30. Isohexadecanoyl-lipoteichoic acid synthesis (n=24), linked, N-acetylglucosamine substituted (TECA5SI16)
   Isohexadecanoyllipoteichoic acid (n=24), linked, unsubstituted + 24 UDP-N-acetyl-alpha-D-glucosamine(2-) <=> 24 H+ + Isohexadecanoyllipoteichoic acid (n=24), linked,-N-acetyl-D-glucosamine + 24 UDP  (cytosol)
   Genes: 525310.3.peg.2545

31. Isohexadecanoyl-lipoteichoic acid synthesis n=24 linked glucose substituted (TECA2SI16)
   Isohexadecanoyllipoteichoic acid (n=24), linked, unsubstituted + 24 UDPglucose <=> 24 H+ + Isohexadecanoyllipoteichoic acid (n=24), linked, glucose substituted + 24 UDP  (cytosol)
   Genes: 525310.3.peg.549 and 525310.3.peg.550

32. Isohexadecanoyl-lipoteichoic acid synthesis n=24 unlinked D-alanine substituted (TECA3SI16)
   24 D-alanine + 24 ATP-energy + Isohexadecanoyllipoteichoic acid (n=24), linked, unsubstituted => 24 AMP + 24 H2O + Isohexadecanoyllipoteichoic acid (n=24), linked,-D-alanine substituted + 24 Diphosphate  (cytosol)
   Genes: 525310.3.peg.297

33. Isoheptadecanoyl-lipoteichoic acid synthesis (n=24), linked, unsubstituted (TECA1SI17)
   24 CDP-glycerol + Diglucosyl-1,2 diisoheptadecanoylglycerol <=> 24 CMP + 24 H+ + Isoheptadecanoyllipoteichoic acid (n=24), linked, unsubstituted  (cytosol)
   Genes: 525310.3.peg.2158

34. Isoheptadecanoyl-lipoteichoic acid synthesis (n=24), linked, N-acetylglucosamine substituted (TECA5SI17)
   Isoheptadecanoyllipoteichoic acid (n=24), linked, unsubstituted + 24 UDP-N-acetyl-alpha-D-glucosamine(2-) <=> 24 H+ + Isoheptadecanoyllipoteichoic acid (n=24), linked,-N-acetyl-D-glucosamine + 24 UDP  (cytosol)
   Genes: 525310.3.peg.2545

35. Isoheptadecanoyl-lipoteichoic acid synthesis n=24 linked glucose substituted (TECA2SI17)
   Isoheptadecanoyllipoteichoic acid (n=24), linked, unsubstituted + 24 UDPglucose <=> 24 H+ + Isoheptadecanoyllipoteichoic acid (n=24), linked, glucose substituted + 24 UDP  (cytosol)
   Genes: 525310.3.peg.549 and 525310.3.peg.550

36. Isoheptadecanoyl-lipoteichoic acid synthesis n=24 unlinked D-alanine substituted (TECA3SI17)
   24 D-alanine + 24 ATP-energy + Isoheptadecanoyllipoteichoic acid (n=24), linked, unsubstituted => 24 AMP + 24 H2O + Isoheptadecanoyllipoteichoic acid (n=24), linked,-D-alanine substituted + 24 Diphosphate  (cytosol)
   Genes: 525310.3.peg.297

37. Peptidoglycan subunit synthesis (PEPGLY)
   H+ + Peptidoglycan polymer (n-1 subunits) + Undecaprenyl-diphospho-N-acetylmuramoyl-(N-acetylglucosamine)-L-ala-D-glu-meso-2,6-diaminopimeloyl-D-ala-D-ala => CO2 + Peptidoglycan polymer (n subunits) + Undecaprenyl diphosphate  (cytosol)
   Genes: 525310.3.peg.2225 or 525310.3.peg.2432

38. Minor teichoic acid synthesis (n=30) (TECA4S)
   H2O + 30 UDP-N-acetyl-D-galactosamine(2-) + 30 UDPglucose <=> Minor teichoic acid (acetylgalactosamine glucose phosphate, n=30) + 30 UDP + 30 UMP  (cytosol)

39. Hexadecanoyl(palmitoyl)-glycerol-3-phosphate O-acyltransferase (HDG3PACT)
   Glycerol 3-phosphate + Fa6coa,Iso-C16:0 CoA Isohexadecanoyl-CoA <=> 1-hexadecanoyl-sn-glycerol 3-phosphate + CoA  (cytosol)
   Genes: 525310.3.peg.2316 and 525310.3.peg.2332

40. Tetradecanoyl-CoA(myristoyl)-glycerol-3-phosphate O-acyltransferase (TDG3PACT)
   Glycerol 3-phosphate + Tetradecanoyl-CoA (n-C14:0CoA) <=> 1-tetradecanoyl-sn-glycerol 3-phosphate + CoA  (cytosol)
   Genes: 525310.3.peg.2316 and 525310.3.peg.2332

41. CDP-glycerol polyglycerophosphate glycerophosphotransferase (CDPGLYCGPT)
   N-Acetyl-beta-D-mannosaminyl-1,4-N-acetyl-D- glucosaminyldiphosphoundecaprenol + 45 CDP-glycerol <=> 45 CMP + 45 H+ + Prenol-45n teichoic acid  (cytosol)
   Genes: 525310.3.peg.2156 and 525310.3.peg.2158

42. Polyglycerol-phosphate alpha-glucosyltransferase (PGPGT)
   Prenol-45n teichoic acid + 45 UDPglucose <=> 45 H+ + Prenol-45n teichoic acid-glucose substituted + 45 UDP  (cytosol)
   Genes: 525310.3.peg.549 and 525310.3.peg.550

43. Teichoic acid glucose substituted export (TECAGE)
   Peptidoglycan polymer (n-1 subunits) + Prenol-45n teichoic acid-glucose substituted <=> Glycerol teichoic acid (n=45), linked, glucose substituted + Undecaprenyl phosphate  (cytosol)
   Genes: 525310.3.peg.2157 and 525310.3.peg.2486

44. Teichoic acid D-alanine substituted export (TECAAE)
   Peptidoglycan polymer (n-1 subunits) + Prenol-45n teichoic acid-alanine substituted <=> Glycerol teichoic acid (n=45), linked,-D-ala substituted + Undecaprenyl phosphate  (cytosol)
   Genes: 525310.3.peg.2157 and 525310.3.peg.2486

45. Teichoic acid unsubstituted export (TECAUE)
   Peptidoglycan polymer (n-1 subunits) + Prenol-45n teichoic acid <=> Glycerol teichoic acid (n=45), linked, unsubstituted + Undecaprenyl phosphate  (cytosol)
   Genes: 525310.3.peg.2157 and 525310.3.peg.2486

46. D-alanine-polyphosphoribitol ligase (ALAPGPL)
   45 D-alanine + 45 ATP-energy + Prenol-45n teichoic acid => 45 AMP + 45 H2O + 45 Diphosphate + Prenol-45n teichoic acid-alanine substituted  (cytosol)
   Genes: 525310.3.peg.294 and 525310.3.peg.295 and 525310.3.peg.296 and 525310.3.peg.297

Genes: 525310.3.peg.2158, 525310.3.peg.2225, 525310.3.peg.2432, 525310.3.peg.2545, 525310.3.peg.2316, 525310.3.peg.2332, 525310.3.peg.549, 525310.3.peg.550, 525310.3.peg.2157, 525310.3.peg.2486, 525310.3.peg.294, 525310.3.peg.295, 525310.3.peg.296, 525310.3.peg.297, 525310.3.peg.2156